A KEGG organism pathway
Organism: Mesocricetus auratus (golden hamster) (Eukaryotes > Animals > Mammals > Rodents)
The steps and any description are KEGG's general ones. This genome's genes are matched to them by orthology.

Reaction sequence 1
1) Glycerone phosphate <=> D-Glyceraldehyde 3-phosphate. D-Glyceraldehyde 3-phosphate <=> Glycerone phosphate (R01015, EC 5.3.1.1). Catalysed by triosephosphate isomerase (TIM): Tpi1 (101843280).
2) D-Glyceraldehyde 3-phosphate <=> 3-Phospho-D-glyceroyl phosphate. D-Glyceraldehyde 3-phosphate + Orthophosphate + NAD+ <=> 3-Phospho-D-glyceroyl phosphate + NADH + H+ (R01061, EC 1.2.1.12). Catalysed by glyceraldehyde 3-phosphate dehydrogenase (phosphorylating): 101823612, 101826794, 101833705, 101839074, 106022412, 121132728, Gapdh (121132788), 121141373.
3) 3-Phospho-D-glyceroyl phosphate <=> 3-Phospho-D-glycerate. ATP + 3-Phospho-D-glycerate <=> ADP + 3-Phospho-D-glyceroyl phosphate (R01512, EC 2.7.2.3). Catalysed by phosphoglycerate kinase: Pgk1 (101829392), Pgk2 (101830160), 110340293.
4) 3-Phospho-D-glycerate <=> 2-Phospho-D-glycerate. 2-Phospho-D-glycerate <=> 3-Phospho-D-glycerate (R01518, EC 5.4.2.11). Catalysed by 2,3-bisphosphoglycerate-dependent phosphoglycerate mutase: Pgam2 (101824939), Pgam1 (101838267), 121133188, 121140902.
5) 2-Phospho-D-glycerate <=> Phosphoenolpyruvate. 2-Phospho-D-glycerate <=> Phosphoenolpyruvate + H2O (R00658, EC 4.2.1.11). Catalysed by enolase 1/2/3: 101824431, Eno1 (101829906), Eno3 (101839187), Eno2 (101844253); enolase 4: Eno4 (101835548).
6) Phosphoenolpyruvate => Pyruvate. ATP + Pyruvate <=> ADP + Phosphoenolpyruvate (R00200, EC 2.7.1.40). Catalysed by pyruvate kinase: Pkm (101836437); pyruvate kinase isozymes R/L: Pklr (101831687).

Reaction sequence 2
1) Ammonia => Carbamoyl phosphate. 2 ATP + Ammonia + CO2 + H2O <=> 2 ADP + Orthophosphate + Carbamoyl phosphate (R00149, EC 6.3.4.16). Catalysed by carbamoyl-phosphate synthase (ammonia): Cps1 (101832270).
2) Carbamoyl phosphate + L-Ornithine => L-Citrulline. Carbamoyl phosphate + L-Ornithine <=> Orthophosphate + L-Citrulline (R01398, EC 2.1.3.3). Catalysed by ornithine carbamoyltransferase: Otc (101837810).
3) L-Citrulline + L-Aspartate => N-(L-Arginino)succinate. ATP + L-Citrulline + L-Aspartate <=> AMP + Diphosphate + N-(L-Arginino)succinate (R01954, EC 6.3.4.5). Catalysed by argininosuccinate synthase: Ass1 (101834326).
4) N-(L-Arginino)succinate => L-Arginine + Fumarate. N-(L-Arginino)succinate <=> Fumarate + L-Arginine (R01086, EC 4.3.2.1). Catalysed by argininosuccinate lyase: Asl (101836637).
5) L-Arginine => L-Ornithine + Urea. L-Arginine + H2O <=> L-Ornithine + Urea (R00551, EC 3.5.3.1). Catalysed by arginase: Arg1 (101825450), Arg2 (101825479).

Reaction sequence 3
1) D-Fructose 6-phosphate + D-Glyceraldehyde 3-phosphate <=> D-Erythrose 4-phosphate + D-Xylulose 5-phosphate (R01067, EC 2.2.1.1). Catalysed by transketolase: Tktl1 (101839441), Tktl2 (101839576), Tkt (101841500).
2) D-Erythrose 4-phosphate + D-Fructose 6-phosphate <=> Sedoheptulose 7-phosphate + D-Glyceraldehyde 3-phosphate. Sedoheptulose 7-phosphate + D-Glyceraldehyde 3-phosphate <=> D-Erythrose 4-phosphate + D-Fructose 6-phosphate (R08575, EC 2.2.1.2). Catalysed by transaldolase: Taldo1 (101826136).
3) Sedoheptulose 7-phosphate + D-Glyceraldehyde 3-phosphate <=> D-Ribose 5-phosphate + D-Xylulose 5-phosphate (R01641, EC 2.2.1.1). Catalysed by transketolase: Tktl1, Tktl2, Tkt.
4) D-Xylulose 5-phosphate <=> D-Ribulose 5-phosphate. D-Ribulose 5-phosphate <=> D-Xylulose 5-phosphate (R01529, EC 5.1.3.1). Catalysed by ribulose-phosphate 3-epimerase: Rpe (101834267).
5) D-Ribulose 5-phosphate <=> D-Ribose 5-phosphate. D-Ribose 5-phosphate <=> D-Ribulose 5-phosphate (R01056, EC 5.3.1.6). Catalysed by ribose 5-phosphate isomerase A: Rpia (101842968).

Reaction sequence 4
1) Oxaloacetate + Acetyl-CoA => Citrate. Citrate + CoA <=> Acetyl-CoA + H2O + Oxaloacetate (R00351, EC 2.3.3.1). Catalysed by citrate synthase: Cs (101826819).
2) Citrate => Isocitrate. Citrate <=> cis-Aconitate + H2O (R01325, EC 4.2.1.3). Catalysed by aconitate hydratase: Aco1 (101826983), Aco2 (101840520). Then: Isocitrate <=> cis-Aconitate + H2O (R01900, EC 4.2.1.3). Catalysed by aconitate hydratase: Aco1, Aco2. Alternatively: Citrate <=> Isocitrate (R01324, EC 4.2.1.3). Catalysed by aconitate hydratase: Aco1, Aco2.
3) Isocitrate => 2-Oxoglutarate. Isocitrate + NADP+ <=> Oxalosuccinate + NADPH + H+ (R01899, EC 1.1.1.42). Catalysed by isocitrate dehydrogenase: Idh2 (101826284), Idh1 (101836103). Then: Oxalosuccinate <=> 2-Oxoglutarate + CO2 (R00268, EC 1.1.1.42). Catalysed by isocitrate dehydrogenase: Idh2, Idh1. Alternatively: Isocitrate + NADP+ <=> 2-Oxoglutarate + CO2 + NADPH + H+ (R00267, EC 1.1.1.42). Catalysed by isocitrate dehydrogenase: Idh2, Idh1. Alternatively: Isocitrate + NAD+ <=> 2-Oxoglutarate + CO2 + NADH + H+ (R00709, EC 1.1.1.41). Catalysed by isocitrate dehydrogenase (NAD+): Idh3g (101834690), 101835451, Idh3a (101838042), Idh3b (101840901).

Reaction sequence 5
1) 3-Phospho-D-glycerate <=> 3-Phosphonooxypyruvate. 3-Phospho-D-glycerate + NAD+ <=> 3-Phosphonooxypyruvate + NADH + H+ (R01513, EC 1.1.1.95). Catalysed by D-3-phosphoglycerate dehydrogenase / 2-oxoglutarate reductase: Phgdh (101835811).
2) 3-Phosphonooxypyruvate <=> O-Phospho-L-serine. O-Phospho-L-serine + 2-Oxoglutarate <=> 3-Phosphonooxypyruvate + L-Glutamate (R04173, EC 2.6.1.52). Catalysed by phosphoserine aminotransferase: Psat1 (101836566).
3) O-Phospho-L-serine => L-Serine. O-Phospho-L-serine + H2O <=> L-Serine + Orthophosphate (R00582, EC 3.1.3.3). Catalysed by phosphoserine phosphatase: Psph (101835185).

Reaction sequence 6
1) L-Glutamate => L-Glutamyl 5-phosphate. ATP + L-Glutamate <=> ADP + L-Glutamyl 5-phosphate (R00239, EC 2.7.2.11). Catalysed by delta-1-pyrroline-5-carboxylate synthetase: Aldh18a1 (101828502).
2) L-Glutamyl 5-phosphate => L-Glutamate 5-semialdehyde. L-Glutamate 5-semialdehyde + Orthophosphate + NADP+ <=> L-Glutamyl 5-phosphate + NADPH + H+ (R03313, EC 1.2.1.41). Catalysed by delta-1-pyrroline-5-carboxylate synthetase: Aldh18a1.
3) L-Glutamate 5-semialdehyde => (S)-1-Pyrroline-5-carboxylate. L-Glutamate 5-semialdehyde <=> (S)-1-Pyrroline-5-carboxylate + H2O (R03314). Non-enzymatic.
4) (S)-1-Pyrroline-5-carboxylate => L-Proline. L-Proline + NADP+ <=> (S)-1-Pyrroline-5-carboxylate + NADPH + H+ (R01251, EC 1.5.1.2). Catalysed by pyrroline-5-carboxylate reductase: Pycr2 (101832733), Pycr3 (101834947), Pycr1 (101837782).

Reaction sequence 7
1) L-Serine + L-Homocysteine => L-Cystathionine. L-Serine + L-Homocysteine <=> L-Cystathionine + H2O (R01290, EC 4.2.1.22). Catalysed by cystathionine beta-synthase: Cbs (101827489).
2) L-Cystathionine => L-Cysteine. L-Cystathionine + H2O <=> L-Cysteine + Ammonia + 2-Oxobutanoate (R01001, EC 4.4.1.1). Catalysed by cystathionine gamma-lyase: Cth (101839943).

Further reactions
3-Methyl-2-oxobutanoic acid <=> L-Valine. L-Valine + 2-Oxoglutarate <=> 3-Methyl-2-oxobutanoic acid + L-Glutamate (R01214, EC 2.6.1.42). Catalysed by branched-chain amino acid aminotransferase: Bcat1 (101835684), Bcat2 (101842389).
(S)-3-Methyl-2-oxopentanoic acid <=> L-Isoleucine. L-Isoleucine + 2-Oxoglutarate <=> (S)-3-Methyl-2-oxopentanoic acid + L-Glutamate (R02199, EC 2.6.1.42). Catalysed by branched-chain amino acid aminotransferase: Bcat1, Bcat2.
L-Homocysteine => L-Methionine. 5-Methyltetrahydrofolate + L-Homocysteine <=> Tetrahydrofolate + L-Methionine (R00946, EC 2.1.1.13). Catalysed by 5-methyltetrahydrofolate--homocysteine methyltransferase: Mtr (101828012).
L-Glutamate => N-Acetyl-L-glutamate. Acetyl-CoA + L-Glutamate <=> CoA + N-Acetyl-L-glutamate (R00259, EC 2.3.1.1). Catalysed by N-acetylglutamate synthase: Nags (101837415).
L-Threonine => 2-Oxobutanoate. L-Threonine <=> 2-Oxobutanoate + Ammonia (R00996, EC 4.3.1.19). Catalysed by L-serine/L-threonine ammonia-lyase: Sds (101823717), Sdsl (101840196).
L-Methionine => S-Adenosyl-L-methionine. Orthophosphate + Diphosphate + S-Adenosyl-L-methionine <=> ATP + L-Methionine + H2O (R00177, EC 2.5.1.6). Catalysed by S-adenosylmethionine synthetase: Mat2a (101823999), Mat2b (101826963), Mat1a (101835094).
N-Acetylornithine => L-Ornithine. N-Acetylornithine + H2O <=> Acetate + L-Ornithine (R00669, EC 3.5.1.14). Catalysed by aminoacylase: Acy1 (101822669).
D-Fructose 6-phosphate <=> D-Fructose 1,6-bisphosphate. ATP + D-Fructose 6-phosphate <=> ADP + D-Fructose 1,6-bisphosphate (R00756, EC 2.7.1.11). Catalysed by 6-phosphofructokinase 1: Pfkm (101830760), Pfkl (101832271), Pfkp (101840180).
D-Fructose 1,6-bisphosphate <=> D-Glyceraldehyde 3-phosphate. D-Fructose 1,6-bisphosphate <=> Glycerone phosphate + D-Glyceraldehyde 3-phosphate (R01068, EC 4.1.2.13). Catalysed by fructose-bisphosphate aldolase, class I: Aldoc (101828733), Aldob (101835266), 101835270, Aldoa (101839423).
Phenylpyruvate => L-Phenylalanine. L-Phenylalanine + 2-Oxoglutarate <=> Phenylpyruvate + L-Glutamate (R00694, EC 2.6.1.1). Catalysed by aspartate aminotransferase, cytoplasmic: Got1l1 (101824766), Got1 (101840215); aspartate aminotransferase, mitochondrial: Got2 (101834566).
3-(4-Hydroxyphenyl)pyruvate => L-Tyrosine. L-Tyrosine + 2-Oxoglutarate <=> 3-(4-Hydroxyphenyl)pyruvate + L-Glutamate (R00734, EC 2.6.1.1). Catalysed by aspartate aminotransferase, cytoplasmic: Got1l1, Got1; aspartate aminotransferase, mitochondrial: Got2.
D-Ribose 5-phosphate => 5-Phospho-alpha-D-ribose 1-diphosphate. ATP + D-Ribose 5-phosphate <=> AMP + 5-Phospho-alpha-D-ribose 1-diphosphate (R01049, EC 2.7.6.1). Catalysed by ribose-phosphate pyrophosphokinase: Prps1 (101828030), Prps1l1 (101829538), Prps2 (101839656).
Pyruvate => Oxaloacetate. ATP + Pyruvate + HCO3- <=> ADP + Orthophosphate + Oxaloacetate (R00344, EC 6.4.1.1). Catalysed by pyruvate carboxylase: Pc (101824381).
L-Aspartate <=> Oxaloacetate. L-Aspartate + 2-Oxoglutarate <=> Oxaloacetate + L-Glutamate (R00355, EC 2.6.1.1). Catalysed by aspartate aminotransferase, cytoplasmic: Got1l1, Got1; aspartate aminotransferase, mitochondrial: Got2.
L-Aspartate => L-Asparagine. ATP + L-Aspartate + L-Glutamine + H2O <=> AMP + Diphosphate + L-Asparagine + L-Glutamate (R00578, EC 6.3.5.4). Catalysed by asparagine synthase (glutamine-hydrolysing): Asns (101836926).
L-Glutamate => L-Glutamine. ATP + L-Glutamate + Ammonia <=> ADP + Orthophosphate + L-Glutamine (R00253, EC 6.3.1.2). Catalysed by glutamine synthetase: Glul (101825830).
L-Threonine <=> Glycine. L-Threonine <=> Glycine + Acetaldehyde (R00751, EC 4.1.2.48). Catalysed by threonine aldolase: 101842867.
Glycine <=> L-Serine. 5,10-Methylenetetrahydrofolate + Glycine + H2O <=> Tetrahydrofolate + L-Serine (R00945, EC 2.1.2.1). Catalysed by glycine hydroxymethyltransferase: Shmt2 (101833272), Shmt1 (101839448).
L-Serine => Pyruvate. L-Serine <=> Pyruvate + Ammonia (R00220, EC 4.3.1.17, 4.3.1.19). Catalysed by L-serine/L-threonine ammonia-lyase: Sds, Sdsl.
2-Oxoglutarate <=> L-Glutamate. L-Alanine + 2-Oxoglutarate <=> Pyruvate + L-Glutamate (R00258, EC 2.6.1.2). Catalysed by alanine transaminase: Gpt2 (101822681), Gpt (101842664).
(S)-1-Pyrroline-5-carboxylate => L-Proline. L-Proline + NAD+ <=> (S)-1-Pyrroline-5-carboxylate + NADH + H+ (R01248, EC 1.5.1.2). Catalysed by pyrroline-5-carboxylate reductase: Pycr2, Pycr3, Pycr1.
L-Phenylalanine => L-Tyrosine. Tetrahydrobiopterin + L-Phenylalanine + Oxygen <=> Dihydrobiopterin + L-Tyrosine + H2O (R01795, EC 1.14.16.1). Catalysed by phenylalanine-4-hydroxylase: Pah (101822550).
L-Leucine <=> 4-Methyl-2-oxopentanoate. L-Leucine + 2-Oxoglutarate <=> 4-Methyl-2-oxopentanoate + L-Glutamate (R01090, EC 2.6.1.42). Catalysed by branched-chain amino acid aminotransferase: Bcat1, Bcat2.

This pathway is Biosynthesis of amino acids - Mesocricetus auratus (golden hamster).
KEGG pathway maua01230
Class: Pathway map

This map presents a modular architecture of the biosynthesis pathways of twenty amino acids, which may be viewed as consisting of the core part and its extensions. The core part is the KEGG module for conversion of three-carbon compounds from glyceraldehyde-3P to pyruvate, together with the pathways around serine and glycine. This KEGG module is the most conserved one in the KEGG MODULE database and is found in almost all the completely sequenced genomes. The extensions are the pathways containing the reaction modules RM001, RM033, RM032, and RM002 for biosynthesis of branched-chain amino acids (left) and basic amino acids (bottom), and the pathways for biosynthesis of histidine and aromatic amino acids (top right). It is interesting to note that the so-called essential amino acids that cannot be synthesized in human and other organisms generally appear in these extensions. Furthermore, the bottom extension of basic amino acids appears to be most divergent containing multiple pathways for lysine biosynthesis and multiple gene sets for arginine biosynthesis.

Modules complete in this genome
Serine biosynthesis, glycerate-3P => serine (M00020)
Urea cycle (M00029)
Cysteine biosynthesis, homocysteine + serine => cysteine (M00338)
Citrate cycle, first carbon oxidation, oxaloacetate => 2-oxoglutarate (M00010)
Glycolysis, core module involving three-carbon compounds (M00002)
PRPP biosynthesis, ribose-5P => PRPP (M00005)
Pentose phosphate pathway, non-oxidative phase, fructose-6P => ribose-5P (M00007)
Proline biosynthesis, glutamate => proline (M00015)
Arginine biosynthesis, ornithine => arginine (M00844)
